Cardiolipin Biosynthesis CL(16:1(9Z)/22:6(4Z,7Z,10Z,13Z,16Z,19Z)/22:5(7Z,10Z,13Z,16Z,19Z)/16:1(9Z)) (SMP0093385, PW094406)

Organism: Rattus norvegicus
Category: Metabolite Pathway / Metabolic

Description:
Cardiolipin (CL) is an important component of the inner mitochondrial membrane where it constitutes about 20% of the total lipid composition. It is essential for the optimal function of numerous enzymes that are involved in mitochondrial energy metabolism (Wikipedia). Cardiolipin biosynthesis occurs mainly in the mitochondria, but there also exists an alternative synthesis route for CDP-diacylglycerol that takes place in the endoplasmic reticulum. This second route may supplement this pathway. All membrane-localized enzymes are coloured dark green in the image. First, dihydroxyacetone phosphate (or glycerone phosphate) from glycolysis is used by the cytosolic enzyme glycerol-3-phosphate dehydrogenase [NAD(+)] to synthesize sn-glycerol 3-phosphate. Second, the mitochondrial outer membrane enzyme glycerol-3-phosphate acyltransferase esterifies an acyl-group to the sn-1 position of sn-glycerol 3-phosphate to form 1-acyl-sn-glycerol 3-phosphate (lysophosphatidic acid or LPA). Third, the enzyme 1-acyl-sn-glycerol-3-phosphate acyltransferase converts LPA into phosphatidic acid (PA or 1,2-diacyl-sn-glycerol 3-phosphate) by esterifying an acyl-group to the sn-2 position of the glycerol backbone. PA is then transferred to the inner mitochondrial membrane to continue cardiolipin synthesis. Fourth, magnesium-dependent phosphatidate cytidylyltransferase catalyzes the conversion of PA into CDP-diacylglycerol. Fifth, CDP-diacylglycerol--glycerol-3-phosphate 3-phosphatidyltransferase synthesizes phosphatidylglycerophosphate (PGP). Sixth, phosphatidylglycerophosphatase and protein-tyrosine phosphatase dephosphorylates PGP to form phosphatidylglycerol (PG). Last, cardiolipin synthase catalyzes the synthesis of cardiolipin by transferring a phosphatidyl group from a second CDP-diacylglycerol to PG. It requires a divalent metal cation cofactor.

Proteins:
Phosphatidate cytidylyltransferase (Cds2, G3V8W2); Phosphatidylglycerophosphatase and protein-tyrosine phosphatase 1 (Ptpmt1, G3V7B6); CDP-diacylglycerol--glycerol-3-phosphate 3-phosphatidyltransferase (Pgs1, D4A5W8); Cardiolipin synthase (CMP-forming) (Crls1, Q5U2V5); Glycerol-3-phosphate dehydrogenase [NAD(+)] (Gpd1l, D3ZAP9); Glycerol-3-phosphate acyltransferase 2, mitochondrial (Gpat2, D3ZI76); 1-acylglycerol-3-phosphate O-acyltransferase 1

Metabolites:
CDP-DG(16:1(9Z)/22:6(4Z,7Z,10Z,13Z,16Z,19Z)); CDP-DG(22:5(7Z,10Z,13Z,16Z,19Z)/16:1(9Z)); CL(16:1(9Z)/22:6(4Z,7Z,10Z,13Z,16Z,19Z)/22:5(7Z,10Z,13Z,16Z,19Z)/16:1(9Z)); Coenzyme A; Cytidine monophosphate; Cytidine triphosphate; Dihydroxyacetone phosphate; Docosahexaenoyl-CoA; Glycerol 3-phosphate; Hydrogen Ion; LPA(16:1(9Z)/0:0); NAD; NADH; PA(16:1(9Z)/22:6(4Z,7Z,10Z,13Z,16Z,19Z)); PG(16:1(9Z)/22:6(4Z,7Z,10Z,13Z,16Z,19Z)); PGP(16:1(9Z)/22:6(4Z,7Z,10Z,13Z,16Z,19Z)); Palmitoleyl-CoA; Phosphate; Pyrophosphate; Water

Reactions and transport:
1. NADH + Dihydroxyacetone phosphate + Hydrogen Ion => NAD + Glycerol 3-phosphate; catalysed by Glycerol-3-phosphate dehydrogenase [NAD(+)], cytoplasmic (Gpd1l)
2. Palmitoleyl-CoA + Glycerol 3-phosphate => Coenzyme A + LPA(16:1(9Z)/0:0); catalysed by Glycerol-3-phosphate acyltransferase 2, mitochondrial (Gpat2)
3. Docosahexaenoyl-CoA + LPA(16:1(9Z)/0:0) => Coenzyme A + PA(16:1(9Z)/22:6(4Z,7Z,10Z,13Z,16Z,19Z)); catalysed by 1-acylglycerol-3-phosphate O-acyltransferase 1
4. Transport: PA(16:1(9Z)/22:6(4Z,7Z,10Z,13Z,16Z,19Z)) [Mitochondrial Outer Membrane] => PA(16:1(9Z)/22:6(4Z,7Z,10Z,13Z,16Z,19Z)) [Mitochondrial Inner Membrane]
5. PA(16:1(9Z)/22:6(4Z,7Z,10Z,13Z,16Z,19Z)) + Cytidine triphosphate => CDP-DG(16:1(9Z)/22:6(4Z,7Z,10Z,13Z,16Z,19Z)) + Pyrophosphate; catalysed by Phosphatidate cytidylyltransferase (Cds2); EC 2.7.7.41
6. CDP-DG(16:1(9Z)/22:6(4Z,7Z,10Z,13Z,16Z,19Z)) + Glycerol 3-phosphate => PGP(16:1(9Z)/22:6(4Z,7Z,10Z,13Z,16Z,19Z)) + Cytidine monophosphate; catalysed by CDP-diacylglycerol--glycerol-3-phosphate 3-phosphatidyltransferase (Pgs1); EC 2.7.8.5
7. PGP(16:1(9Z)/22:6(4Z,7Z,10Z,13Z,16Z,19Z)) + Water => PG(16:1(9Z)/22:6(4Z,7Z,10Z,13Z,16Z,19Z)) + Phosphate; catalysed by Phosphatidylglycerophosphatase and protein-tyrosine phosphatase 1 (Ptpmt1)
8. PG(16:1(9Z)/22:6(4Z,7Z,10Z,13Z,16Z,19Z)) + CDP-DG(22:5(7Z,10Z,13Z,16Z,19Z)/16:1(9Z)) => Cytidine monophosphate + CL(16:1(9Z)/22:6(4Z,7Z,10Z,13Z,16Z,19Z)/22:5(7Z,10Z,13Z,16Z,19Z)/16:1(9Z)); catalysed by Cardiolipin synthase (CMP-forming) (Crls1)

Linked pathways:
Glycolysis via Dihydroxyacetone phosphate

References:
PMID 15057822, PMID 22673903, PMID 15489334, PMID 15632090